One subsystem of Path2Models BMID000000140736, a genome-scale metabolic model of Sphingobium chlorophenolicum L-1: 10 reactions and 14 genes.
The model assigns no subsystems; reactions are grouped by the KEGG pathway of their KEGG reaction, so a group may be only a fragment of its pathway. Arrows are two-way because the pipeline did not curate directions.

- L-cysteine zwitterion + [Enzyme]-cysteine <=> L-alanine zwitterion + [Enzyme]-S-sulfanylcysteine in the intracellular. L-cysteine:[ThiI] sulfurtransferase (EC 2.8.1.7), encoded by Sphch_0631 or Sphch_0632 or Sphch_2027.
- 2-Methyl-4-amino-5-hydroxymethylpyrimidine diphosphate + ADP <=> ATP + 4-amino-2-methyl-5-phosphonatomethylpyrimidine(2-) in the intracellular. ATP:4-amino-2-methyl-5-phosphomethylpyrimidine phosphotransferase (EC 2.7.4.7), encoded by Sphch_1467 or MetaCyc_GJJA_1495_MONOMER.
- H(+) + ADP + 4-amino-2-methyl-5-phosphonatomethylpyrimidine(2-) <=> ATP + 4-amino-5-hydroxymethyl-2-methylpyrimidine in the intracellular. ATP:4-amino-5-hydroxymethyl-2-methylpyrimidine 5-phosphotransferase (EC 2.7.1.49), encoded by Sphch_1467 or MetaCyc_GJJA_1495_MONOMER.
- 4-amino-5-hydroxymethyl-2-methylpyrimidine <=> 5-amino-1-(5-phosphonato-D-ribosyl)imidazol-3-ium in the intracellular. R03472, encoded by Sphch_2005.
- H(+) + 2-Methyl-4-amino-5-hydroxymethylpyrimidine diphosphate + 4-methyl-5-(2-phosphonatooxyethyl)thiazole(2-) <=> diphosphate(3-) + thiamine(1+) monophosphate(2-) in the intracellular. 2-methyl-4-amino-5-hydroxymethylpyrimidine-diphosphate:4-methyl-5-(2-phosphoethyl)-thiazole 2-methyl-4-aminopyridine-5-methenyltransferase (EC 2.5.1.3), encoded by Sphch_1191 or Sphch_2239 or MetaCyc_GJJA_2281_MONOMER or MetaCyc_GJJA_1213_MONOMER.
- ATP + thiamine(1+) monophosphate(2-) <=> ADP + Thiamine diphosphate in the intracellular. ATP:thiamin-phosphate phosphotransferase (EC 2.7.4.16), encoded by Sphch_2385 or MetaCyc_GJJA_2433_MONOMER.
- H2O + Thiamine diphosphate <=> H(+) + thiamine(1+) monophosphate(2-) + phosphate in the intracellular. Thiamin diphosphate phosphohydrolase (EC 3.6.1.15), encoded by Sphch_2385.
- H(+) + pyruvate + D-glyceraldehyde 3-phosphate <=> CO(2) + 1-deoxy-D-xylulose 5-phosphate(2-) in the intracellular. 1-Deoxy-D-xylulose-5-phosphate pyruvate-lyase (carboxylating) (EC 2.2.1.7), encoded by Sphch_1123 or MetaCyc_GJJA_1145_MONOMER.
- 2-(2-carboxy-4-methylthiazol-5-yl)ethyl phosphate <=> (R,Z)- 2-(2-carboxy-4-methylthiazol-5(2H)-ylidene)ethyl phosphate in the intracellular. 2-(2-carboxy-4-methylthiazol-5-yl)ethyl phosphate isomerase (EC 5.3.99.10), no gene assigned.
- H(+) + ADP + 4-methyl-5-(2-phosphonatooxyethyl)thiazole(2-) <=> ATP + 5-(2-hydroxyethyl)-4-methylthiazole in the intracellular. ATP:4-methyl-5-(2-hydroxyethyl)-thiazole 2-phosphotransferase (EC 2.7.1.50), no gene assigned.

Subsystem: Thiamine metabolism